modelPP_BGL (edkerk/pcSecYeastSpecies): Reactions with no subsystem (part 106 of 122)
Organism: Komagataella phaffii GS115
18080 reactions and 849 genes.

- H2O + GTP + PAS_chr1-4_0629_OG_M1_M8 → Phosphate + H+ + GDP + PAS_chr1-4_0629_OG_M1_M8_COP_coated in the endoplasmic reticulum. PAS_chr1-4_0629_OG_M1_M8_COPII_TransM_ERGL1B_sec_Sec12p_Sar1p_Shl23p_Lst1p_Bet1p_Bos1p_complex Pre budding complex forming for soluble proteins, no gene assigned.
- 12 ATP + 12 H2O + PAS_chr1-4_0629_OG_M1_M9 → 12 ADP + 12 Phosphate + 12 H+ + PAS_chr1-4_0629_OG_M1_M9_misf in the endoplasmic reticulum. PAS chr1-4 0629 OG M1 M9 ERAD misfold sec Kar2p complex, no gene assigned.
- PAS_chr1-4_0629_OG_M1_M9_misf → PAS_chr1-4_0629_OG_M1_M9_misf_G1 in the endoplasmic reticulum. PAS chr1-4 0629 OG M1 M9 ERAD2B, no gene assigned.
- 2 H2O + PAS_chr1-4_0629_OG_M1_M9_misf_G1 → 2 D-Mannose + PAS_chr1-4_0629_OG_M1_M9_misf_G2 in the endoplasmic reticulum. PAS_chr1-4_0629_OG_M1_M9_ER demanosylation_s_ERAD3A_sec_Mns1p_complex, no gene assigned.
- 2 H2O + PAS_chr1-4_0629_OG_M1_M9_misf_G2 → 2 D-Mannose + PAS_chr1-4_0629_OG_M1_M9_misf_G3 in the endoplasmic reticulum. PAS_chr1-4_0629_OG_M1_M9_ERNG_FL_NG_Htm1p_Pdi1P complex ER demanosylation, no gene assigned.
- PAS_chr1-4_0629_OG_M1_M9_misf_G3 → PAS_chr1-4_0629_OG_M1_M9_misf_G4 in the endoplasmic reticulum. PAS chr1-4 0629 OG M1 M9 GPImisfoldII, no gene assigned.
- PAS_chr1-4_0629_OG_M1_M9_misf_G4 → PAS_chr1-4_0629_OG_M1_M9_misf_G5 in the endoplasmic reticulum. PAS chr1-4 0629 OG M1 M9 sec Ubc6p Ubc7p Hrd1p Hrd3p Der1p complex, no gene assigned.
- PAS_chr1-4_0629_OG_M1_M9_misf_G4 → PAS_chr1-4_0629_OG_M1_M9_misf_G5 in the endoplasmic reticulum. PAS chr1-4 0629 OG M1 M9 ERADM2 sec Ubc6p Ubc7p Doa10p complex, no gene assigned.
- PAS_chr1-4_0629_OG_M1_M9_misf → PAS_chr1-4_0629_OG_M1_M9_misf2 in the endoplasmic reticulum. PAS chr1-4 0629 OG M1 M9 cycle accumulation, no gene assigned.
- 120 ATP + 120 H2O + PAS_chr1-4_0629_OG_M1_M9_misf2 → 120 ADP + 120 Phosphate + 120 H+ + PAS_chr1-4_0629_OG_M1_M9_misfolding_acc in the endoplasmic reticulum. PAS chr1-4 0629 OG M1 M9 cycle accumulation sec acc kar2p complex, no gene assigned.
- PAS_chr2-1_0076_peptide → PAS_chr2-1_0076_folding in the cytoplasm. PAS_chr2-1_0076 folding into c, no gene assigned.
- PAS_chr2-1_0076_folding → PAS_chr2-1_0076_misfolding in the cytoplasm. PAS_chr2-1_0076 Misfolding, no gene assigned.
- PAS_chr2-1_0076_misfolding → PAS_chr2-1_0076_subunit in the cytoplasm. PAS_chr2-1_0076 Misfolding, no gene assigned.
- 245 H2O + 245 ATP + PAS_chr2-1_0076_subunit → 245 H+ + 245 Phosphate + 9 L-Glutamine + 11 L-Glutamate + 245 ADP + 4 L-Methionine + 26 L-Serine + 10 L-Alanine + 13 L-Aspartate + 6 Glycine + 7 L-Asparagine + 6 L-Arginine + 2 L-Tryptophan + 3 L-Phenylalanine + 21 L-Lysine + 4 L-Tyrosine + 7 L-Threonine + 19 L-Leucine + L-Histidine + 20 L-Valine + 11 L-Proline + 10 L-Isoleucine in the cytoplasm. r_PAS_chr2-1_0076_subunit_degradation, no gene assigned.
- PAS_chr2-1_0282_peptide → PAS_chr2-1_0282_folding in the cytoplasm. PAS_chr2-1_0282 folding into c, no gene assigned.
- PAS_chr2-1_0282_folding → PAS_chr2-1_0282_misfolding in the cytoplasm. PAS_chr2-1_0282 Misfolding, no gene assigned.
- PAS_chr2-1_0282_misfolding → PAS_chr2-1_0282_subunit in the cytoplasm. PAS_chr2-1_0282 Misfolding, no gene assigned.
- 579 H2O + 579 ATP + PAS_chr2-1_0282_subunit → 579 H+ + 579 Phosphate + 16 L-Glutamine + 49 L-Glutamate + 579 ADP + 5 L-Methionine + 26 L-Serine + 50 L-Alanine + 34 L-Aspartate + 20 Glycine + 17 L-Asparagine + 26 L-Arginine + 5 L-Tryptophan + 23 L-Phenylalanine + 57 L-Lysine + 12 L-Tyrosine + 17 L-Threonine + 24 L-Leucine + 8 L-Histidine + 22 L-Valine + 18 L-Proline + 18 L-Isoleucine in the cytoplasm. r_PAS_chr2-1_0282_subunit_degradation, no gene assigned.
- PAS_chr2-1_0287_peptide → PAS_chr2-1_0287_translocate_1 in the cytoplasm. PAS_chr2-1_0287_Post_translation_PSTA_sec_RAC_complex, no gene assigned.
- H2O + ATP + PAS_chr2-1_0287_translocate_1 → H+ + Phosphate + ADP + PAS_chr2-1_0287_translocate_2 in the cytoplasm. PAS_chr2-1_0287_Post_translation_PSTA_sec_Ssa1_Ydj1_Snl1_complex, no gene assigned.
- PAS_chr2-1_0287_translocate_2 → PAS_chr2-1_0287_translocate_3 in the cytoplasm. PAS_chr2-1_0287_Post_translation_PSTA_sec_SEC61SEC63C_complex, no gene assigned.
- Dolichyl phosphate D-mannose + PAS_chr2-1_0287 → Dolichyl phosphate + PAS_chr2-1_0287_OG_M1 in the endoplasmic reticulum. PAS_chr2-1_0287_OG_EROG_Pmt2p_Pmt5p_Pmt1p_Pmt6p_Pmt4p_complex ER O-glycosylation, no gene assigned.
- (Glc)3(GlcNAc)2(Man)9(PP-Dol)1 + PAS_chr2-1_0287_OG_M1 → Dolichyl phosphate + PAS_chr2-1_0287_OG_M1_G3M9 in the endoplasmic reticulum. PAS_chr2-1_0287_OG_M1_ERNG_NG_OSTC_complex ER N-glycosylation, no gene assigned.
- H2O + PAS_chr2-1_0287_OG_M1_G3M9 → D-Glucose + PAS_chr2-1_0287_OG_M1_G2M9 in the endoplasmic reticulum. PAS_chr2-1_0287_OG_M1_ERNG_FLI_NG_Cwh41p_complex ER Glycan trimming I, no gene assigned.
- H2O + PAS_chr2-1_0287_OG_M1_G2M9 → D-Glucose + PAS_chr2-1_0287_OG_M1_G1M9 in the endoplasmic reticulum. PAS_chr2-1_0287_OG_M1_ERNG_FLII_NG_Rot2p_complex ER Glycan trimming II, no gene assigned.
- H2O + PAS_chr2-1_0287_OG_M1_G1M9 → D-Glucose + PAS_chr2-1_0287_OG_M1_M9 in the endoplasmic reticulum. PAS_chr2-1_0287_OG_M1_ERNG_FLIII_NG_Rot2p_complex ER Glycan trimming III, no gene assigned.
- H2O + PAS_chr2-1_0287_OG_M1_M9 → D-Mannose + PAS_chr2-1_0287_OG_M1_M8 in the endoplasmic reticulum. PAS_chr2-1_0287_OG_M1_ERNG_FLIV_NG_Mns1p_complex ER demanosylation I, no gene assigned.
- H2O + GTP + PAS_chr2-1_0287_OG_M1_M8 → Phosphate + H+ + GDP + PAS_chr2-1_0287_OG_M1_M8_COP_coated in the endoplasmic reticulum. PAS_chr2-1_0287_OG_M1_M8_COPII_TransM_ERGL1B_sec_Sec12p_Sar1p_Sec23p_Sec24p_Bet1p_Bos1p_complex Pre budding complex forming for soluble proteins, no gene assigned.
- H2O + GTP + PAS_chr2-1_0287_OG_M1_M8 → Phosphate + H+ + GDP + PAS_chr2-1_0287_OG_M1_M8_COP_coated in the endoplasmic reticulum. PAS_chr2-1_0287_OG_M1_M8_COPII_TransM_ERGL1B_sec_Sec12p_Sar1p_Shl23p_Lst1p_Bet1p_Bos1p_complex Pre budding complex forming for soluble proteins, no gene assigned.
- 8 ATP + 8 H2O + PAS_chr2-1_0287_OG_M1_M9 → 8 ADP + 8 Phosphate + 8 H+ + PAS_chr2-1_0287_OG_M1_M9_misf in the endoplasmic reticulum. PAS chr2-1 0287 OG M1 M9 ERAD misfold sec Kar2p complex, no gene assigned.
- PAS_chr2-1_0287_OG_M1_M9_misf → PAS_chr2-1_0287_OG_M1_M9_misf_G1 in the endoplasmic reticulum. PAS chr2-1 0287 OG M1 M9 ERAD2B, no gene assigned.
- H2O + PAS_chr2-1_0287_OG_M1_M9_misf_G1 → D-Mannose + PAS_chr2-1_0287_OG_M1_M9_misf_G2 in the endoplasmic reticulum. PAS_chr2-1_0287_OG_M1_M9_ER demanosylation_s_ERAD3A_sec_Mns1p_complex, no gene assigned.
- H2O + PAS_chr2-1_0287_OG_M1_M9_misf_G2 → D-Mannose + PAS_chr2-1_0287_OG_M1_M9_misf_G3 in the endoplasmic reticulum. PAS_chr2-1_0287_OG_M1_M9_ERNG_FL_NG_Htm1p_Pdi1P complex ER demanosylation, no gene assigned.
- PAS_chr2-1_0287_OG_M1_M9_misf_G3 → PAS_chr2-1_0287_OG_M1_M9_misf_G4 in the endoplasmic reticulum. PAS chr2-1 0287 OG M1 M9 GPImisfoldII, no gene assigned.
- PAS_chr2-1_0287_OG_M1_M9_misf_G4 → PAS_chr2-1_0287_OG_M1_M9_misf_G5 in the endoplasmic reticulum. PAS chr2-1 0287 OG M1 M9 sec Ubc6p Ubc7p Hrd1p Hrd3p Der1p complex, no gene assigned.
- PAS_chr2-1_0287_OG_M1_M9_misf_G4 → PAS_chr2-1_0287_OG_M1_M9_misf_G5 in the endoplasmic reticulum. PAS chr2-1 0287 OG M1 M9 ERADM2 sec Ubc6p Ubc7p Doa10p complex, no gene assigned.
- PAS_chr2-1_0287_OG_M1_M9_misf → PAS_chr2-1_0287_OG_M1_M9_misf2 in the endoplasmic reticulum. PAS chr2-1 0287 OG M1 M9 cycle accumulation, no gene assigned.
- 80 ATP + 80 H2O + PAS_chr2-1_0287_OG_M1_M9_misf2 → 80 ADP + 80 Phosphate + 80 H+ + PAS_chr2-1_0287_OG_M1_M9_misfolding_acc in the endoplasmic reticulum. PAS chr2-1 0287 OG M1 M9 cycle accumulation sec acc kar2p complex, no gene assigned.
- PAS_chr2-1_0297_peptide → PAS_chr2-1_0297_folding in the cytoplasm. PAS_chr2-1_0297 folding into c, no gene assigned.
- PAS_chr2-1_0297_folding → PAS_chr2-1_0297_misfolding in the cytoplasm. PAS_chr2-1_0297 Misfolding, no gene assigned.
- PAS_chr2-1_0297_misfolding → PAS_chr2-1_0297_subunit in the cytoplasm. PAS_chr2-1_0297 Misfolding, no gene assigned.
- 1047 H2O + 1047 ATP + PAS_chr2-1_0297_subunit → 1047 H+ + 1047 Phosphate + 33 L-Glutamine + 65 L-Glutamate + 1047 ADP + 18 L-Methionine + 75 L-Serine + 20 L-Alanine + 51 L-Aspartate + 19 Glycine + 53 L-Asparagine + 33 L-Arginine + 5 L-Tryptophan + 42 L-Phenylalanine + 67 L-Lysine + 28 L-Tyrosine + 40 L-Threonine + 10 L-Cysteine + 91 L-Leucine + 14 L-Histidine + 35 L-Valine + 22 L-Proline + 86 L-Isoleucine in the cytoplasm. r_PAS_chr2-1_0297_subunit_degradation, no gene assigned.
- PAS_chr2-1_0379_peptide → PAS_chr2-1_0379_translocate_1 in the cytoplasm. PAS_chr2-1_0379_Post_translation_PSTA_sec_RAC_complex, no gene assigned.
- H2O + ATP + PAS_chr2-1_0379_translocate_1 → H+ + Phosphate + ADP + PAS_chr2-1_0379_translocate_2 in the cytoplasm. PAS_chr2-1_0379_Post_translation_PSTA_sec_Ssa1_Ydj1_Snl1_complex, no gene assigned.
- PAS_chr2-1_0379_translocate_2 → PAS_chr2-1_0379_translocate_3 in the cytoplasm. PAS_chr2-1_0379_Post_translation_PSTA_sec_SEC61SEC63C_complex, no gene assigned.
- 2 (Glc)3(GlcNAc)2(Man)9(PP-Dol)1 + PAS_chr2-1_0379 → 2 Dolichyl phosphate + PAS_chr2-1_0379_G3M9 in the endoplasmic reticulum. PAS_chr2-1_0379_ERNG_NG_OSTC_complex ER N-glycosylation, no gene assigned.
- 2 H2O + PAS_chr2-1_0379_G3M9 → 2 D-Glucose + PAS_chr2-1_0379_G2M9 in the endoplasmic reticulum. PAS_chr2-1_0379_ERNG_FLI_NG_Cwh41p_complex ER Glycan trimming I, no gene assigned.
- 2 H2O + PAS_chr2-1_0379_G2M9 → 2 D-Glucose + PAS_chr2-1_0379_G1M9 in the endoplasmic reticulum. PAS_chr2-1_0379_ERNG_FLII_NG_Rot2p_complex ER Glycan trimming II, no gene assigned.
- 2 H2O + PAS_chr2-1_0379_G1M9 → 2 D-Glucose + PAS_chr2-1_0379_M9 in the endoplasmic reticulum. PAS_chr2-1_0379_ERNG_FLIII_NG_Rot2p_complex ER Glycan trimming III, no gene assigned.
- 2 H2O + PAS_chr2-1_0379_M9 → 2 D-Mannose + PAS_chr2-1_0379_M8 in the endoplasmic reticulum. PAS_chr2-1_0379_ERNG_FLIV_NG_Mns1p_complex ER demanosylation I, no gene assigned.
- H2O + GTP + PAS_chr2-1_0379_M8 → Phosphate + H+ + GDP + PAS_chr2-1_0379_M8_COP_coated in the endoplasmic reticulum. PAS_chr2-1_0379_M8_s_COPII_normal_ERGL1A_sec_Sec12p_Sar1p_Sec23p_Sec24p_Erv29p_Bet1p_Bos1p_complex Pre budding complex forming for soluble proteins, no gene assigned.
- H2O + GTP + PAS_chr2-1_0379_M8 → Phosphate + H+ + GDP + PAS_chr2-1_0379_M8_COP_coated in the endoplasmic reticulum. PAS_chr2-1_0379_M8_s_COPII_normal_ERGL1A_sec_Sec12p_Sar1p_Shl23p_Lst1p_Erv29p_Bet1p_Bos1p_complex Pre budding complex forming for soluble proteins, no gene assigned.
- 14 ATP + 14 H2O + PAS_chr2-1_0379_M9 → 14 ADP + 14 Phosphate + 14 H+ + PAS_chr2-1_0379_M9_misf in the endoplasmic reticulum. PAS chr2-1 0379 M9 ERAD misfold sec Kar2p complex, no gene assigned.
- PAS_chr2-1_0379_M9_misf → PAS_chr2-1_0379_M9_misf_G1 in the endoplasmic reticulum. PAS chr2-1 0379 M9 ERAD2B, no gene assigned.
- 2 H2O + PAS_chr2-1_0379_M9_misf_G1 → 2 D-Mannose + PAS_chr2-1_0379_M9_misf_G2 in the endoplasmic reticulum. PAS_chr2-1_0379_M9_ER demanosylation_s_ERAD3A_sec_Mns1p_complex, no gene assigned.
- 2 H2O + PAS_chr2-1_0379_M9_misf_G2 → 2 D-Mannose + PAS_chr2-1_0379_M9_misf_G3 in the endoplasmic reticulum. PAS_chr2-1_0379_M9_ERNG_FL_NG_Htm1p_Pdi1P complex ER demanosylation, no gene assigned.
- PAS_chr2-1_0379_M9_misf_G3 → PAS_chr2-1_0379_M9_misf_G4 in the endoplasmic reticulum. PAS chr2-1 0379 M9 GPImisfoldII, no gene assigned.
- PAS_chr2-1_0379_M9_misf_G4 → PAS_chr2-1_0379_M9_misf_G5 in the endoplasmic reticulum. PAS_chr2-1_0379_M9_Survaliancecplx formation of misfoled protein_Yos9p_Hrd3p_Hrd1p_Usa1p_Der1p, no gene assigned.
- PAS_chr2-1_0379_M9_misf → PAS_chr2-1_0379_M9_misf2 in the endoplasmic reticulum. PAS chr2-1 0379 M9 cycle accumulation, no gene assigned.
- 140 ATP + 140 H2O + PAS_chr2-1_0379_M9_misf2 → 140 ADP + 140 Phosphate + 140 H+ + PAS_chr2-1_0379_M9_misfolding_acc in the endoplasmic reticulum. PAS chr2-1 0379 M9 cycle accumulation sec acc kar2p complex, no gene assigned.
- PAS_chr2-1_0417_peptide → PAS_chr2-1_0417_translocate_1 in the cytoplasm. PAS_chr2-1_0417_Post_translation_PSTA_sec_RAC_complex, no gene assigned.
- H2O + ATP + PAS_chr2-1_0417_translocate_1 → H+ + Phosphate + ADP + PAS_chr2-1_0417_translocate_2 in the cytoplasm. PAS_chr2-1_0417_Post_translation_PSTA_sec_Ssa1_Ydj1_Snl1_complex, no gene assigned.
- PAS_chr2-1_0417_translocate_2 → PAS_chr2-1_0417_translocate_3 in the cytoplasm. PAS_chr2-1_0417_Post_translation_PSTA_sec_SEC61SEC63C_complex, no gene assigned.
- Dolichyl phosphate D-mannose + PAS_chr2-1_0417 → Dolichyl phosphate + PAS_chr2-1_0417_OG_M1 in the endoplasmic reticulum. PAS_chr2-1_0417_OG_EROG_Pmt2p_Pmt5p_Pmt1p_Pmt6p_Pmt4p_complex ER O-glycosylation, no gene assigned.
- 2 (Glc)3(GlcNAc)2(Man)9(PP-Dol)1 + PAS_chr2-1_0417_OG_M1 → 2 Dolichyl phosphate + PAS_chr2-1_0417_OG_M1_G3M9 in the endoplasmic reticulum. PAS_chr2-1_0417_OG_M1_ERNG_NG_OSTC_complex ER N-glycosylation, no gene assigned.
- 2 H2O + PAS_chr2-1_0417_OG_M1_G3M9 → 2 D-Glucose + PAS_chr2-1_0417_OG_M1_G2M9 in the endoplasmic reticulum. PAS_chr2-1_0417_OG_M1_ERNG_FLI_NG_Cwh41p_complex ER Glycan trimming I, no gene assigned.
- 2 H2O + PAS_chr2-1_0417_OG_M1_G2M9 → 2 D-Glucose + PAS_chr2-1_0417_OG_M1_G1M9 in the endoplasmic reticulum. PAS_chr2-1_0417_OG_M1_ERNG_FLII_NG_Rot2p_complex ER Glycan trimming II, no gene assigned.
- 2 H2O + PAS_chr2-1_0417_OG_M1_G1M9 → 2 D-Glucose + PAS_chr2-1_0417_OG_M1_M9 in the endoplasmic reticulum. PAS_chr2-1_0417_OG_M1_ERNG_FLIII_NG_Rot2p_complex ER Glycan trimming III, no gene assigned.
- 2 H2O + PAS_chr2-1_0417_OG_M1_M9 → 2 D-Mannose + PAS_chr2-1_0417_OG_M1_M8 in the endoplasmic reticulum. PAS_chr2-1_0417_OG_M1_ERNG_FLIV_NG_Mns1p_complex ER demanosylation I, no gene assigned.
- H2O + GTP + PAS_chr2-1_0417_OG_M1_M8 → Phosphate + H+ + GDP + PAS_chr2-1_0417_OG_M1_M8_COP_coated in the endoplasmic reticulum. PAS_chr2-1_0417_OG_M1_M8_COPII_TransM_ERGL1B_sec_Sec12p_Sar1p_Sec23p_Sec24p_Bet1p_Bos1p_complex Pre budding complex forming for soluble proteins, no gene assigned.
- H2O + GTP + PAS_chr2-1_0417_OG_M1_M8 → Phosphate + H+ + GDP + PAS_chr2-1_0417_OG_M1_M8_COP_coated in the endoplasmic reticulum. PAS_chr2-1_0417_OG_M1_M8_COPII_TransM_ERGL1B_sec_Sec12p_Sar1p_Shl23p_Lst1p_Bet1p_Bos1p_complex Pre budding complex forming for soluble proteins, no gene assigned.
- 15 ATP + 15 H2O + PAS_chr2-1_0417_OG_M1_M9 → 15 ADP + 15 Phosphate + 15 H+ + PAS_chr2-1_0417_OG_M1_M9_misf in the endoplasmic reticulum. PAS chr2-1 0417 OG M1 M9 ERAD misfold sec Kar2p complex, no gene assigned.
- PAS_chr2-1_0417_OG_M1_M9_misf → PAS_chr2-1_0417_OG_M1_M9_misf_G1 in the endoplasmic reticulum. PAS chr2-1 0417 OG M1 M9 ERAD2B, no gene assigned.
- 2 H2O + PAS_chr2-1_0417_OG_M1_M9_misf_G1 → 2 D-Mannose + PAS_chr2-1_0417_OG_M1_M9_misf_G2 in the endoplasmic reticulum. PAS_chr2-1_0417_OG_M1_M9_ER demanosylation_s_ERAD3A_sec_Mns1p_complex, no gene assigned.
- 2 H2O + PAS_chr2-1_0417_OG_M1_M9_misf_G2 → 2 D-Mannose + PAS_chr2-1_0417_OG_M1_M9_misf_G3 in the endoplasmic reticulum. PAS_chr2-1_0417_OG_M1_M9_ERNG_FL_NG_Htm1p_Pdi1P complex ER demanosylation, no gene assigned.
- PAS_chr2-1_0417_OG_M1_M9_misf_G3 → PAS_chr2-1_0417_OG_M1_M9_misf_G4 in the endoplasmic reticulum. PAS chr2-1 0417 OG M1 M9 GPImisfoldII, no gene assigned.
- PAS_chr2-1_0417_OG_M1_M9_misf_G4 → PAS_chr2-1_0417_OG_M1_M9_misf_G5 in the endoplasmic reticulum. PAS chr2-1 0417 OG M1 M9 sec Ubc6p Ubc7p Hrd1p Hrd3p Der1p complex, no gene assigned.
- PAS_chr2-1_0417_OG_M1_M9_misf_G4 → PAS_chr2-1_0417_OG_M1_M9_misf_G5 in the endoplasmic reticulum. PAS chr2-1 0417 OG M1 M9 ERADM2 sec Ubc6p Ubc7p Doa10p complex, no gene assigned.
- PAS_chr2-1_0417_OG_M1_M9_misf → PAS_chr2-1_0417_OG_M1_M9_misf2 in the endoplasmic reticulum. PAS chr2-1 0417 OG M1 M9 cycle accumulation, no gene assigned.
- 150 ATP + 150 H2O + PAS_chr2-1_0417_OG_M1_M9_misf2 → 150 ADP + 150 Phosphate + 150 H+ + PAS_chr2-1_0417_OG_M1_M9_misfolding_acc in the endoplasmic reticulum. PAS chr2-1 0417 OG M1 M9 cycle accumulation sec acc kar2p complex, no gene assigned.
- PAS_chr2-1_0433_peptide → PAS_chr2-1_0433_translocate_1 in the cytoplasm. PAS_chr2-1_0433_Post_translation_PSTA_sec_RAC_complex, no gene assigned.
- H2O + ATP + PAS_chr2-1_0433_translocate_1 → H+ + Phosphate + ADP + PAS_chr2-1_0433_translocate_2 in the cytoplasm. PAS_chr2-1_0433_Post_translation_PSTA_sec_Ssa1_Ydj1_Snl1_complex, no gene assigned.
- PAS_chr2-1_0433_translocate_2 → PAS_chr2-1_0433_translocate_3 in the cytoplasm. PAS_chr2-1_0433_Post_translation_PSTA_sec_SEC61SEC63C_complex, no gene assigned.
- PAS_chr2-1_0448_peptide → PAS_chr2-1_0448_folding in the cytoplasm. PAS_chr2-1_0448 folding into c, no gene assigned.
- PAS_chr2-1_0448_folding → PAS_chr2-1_0448_misfolding in the cytoplasm. PAS_chr2-1_0448 Misfolding, no gene assigned.
- PAS_chr2-1_0448_misfolding → PAS_chr2-1_0448_subunit in the cytoplasm. PAS_chr2-1_0448 Misfolding, no gene assigned.
- 253 H2O + 253 ATP + PAS_chr2-1_0448_subunit → 253 H+ + 253 Phosphate + 4 L-Glutamine + 14 L-Glutamate + 253 ADP + 9 L-Methionine + 14 L-Serine + 13 L-Alanine + 16 L-Aspartate + 10 Glycine + 11 L-Asparagine + 7 L-Arginine + 10 L-Phenylalanine + 19 L-Lysine + 8 L-Tyrosine + 9 L-Threonine + 22 L-Leucine + 2 L-Histidine + 10 L-Valine + 9 L-Proline + 9 L-Isoleucine in the cytoplasm. r_PAS_chr2-1_0448_subunit_degradation, no gene assigned.
- PAS_chr2-1_0537_peptide → PAS_chr2-1_0537_folding in the cytoplasm. PAS_chr2-1_0537 folding into c, no gene assigned.
- PAS_chr2-1_0537_folding → PAS_chr2-1_0537_misfolding in the cytoplasm. PAS_chr2-1_0537 Misfolding, no gene assigned.
- PAS_chr2-1_0537_misfolding → PAS_chr2-1_0537_subunit in the cytoplasm. PAS_chr2-1_0537 Misfolding, no gene assigned.
- 1053 H2O + 1053 ATP + PAS_chr2-1_0537_subunit → 1053 H+ + 1053 Phosphate + 35 L-Glutamine + 42 L-Glutamate + 1053 ADP + 14 L-Methionine + 69 L-Serine + 57 L-Alanine + 45 L-Aspartate + 40 Glycine + 50 L-Asparagine + 25 L-Arginine + 2 L-Tryptophan + 27 L-Phenylalanine + 59 L-Lysine + 22 L-Tyrosine + 58 L-Threonine + 7 L-Cysteine + 109 L-Leucine + 12 L-Histidine + 51 L-Valine + 32 L-Proline + 55 L-Isoleucine in the cytoplasm. r_PAS_chr2-1_0537_subunit_degradation, no gene assigned.
- PAS_chr2-1_0546_peptide → PAS_chr2-1_0546_translocate_1 in the cytoplasm. PAS_chr2-1_0546_Post_translation_PSTA_sec_RAC_complex, no gene assigned.
- H2O + ATP + PAS_chr2-1_0546_translocate_1 → H+ + Phosphate + ADP + PAS_chr2-1_0546_translocate_2 in the cytoplasm. PAS_chr2-1_0546_Post_translation_PSTA_sec_Ssa1_Ydj1_Snl1_complex, no gene assigned.
- PAS_chr2-1_0546_translocate_2 → PAS_chr2-1_0546_translocate_3 in the cytoplasm. PAS_chr2-1_0546_Post_translation_PSTA_sec_SEC61SEC63C_complex, no gene assigned.
- PAS_chr2-1_0564_peptide → PAS_chr2-1_0564_translocate_1 in the cytoplasm. PAS_chr2-1_0564_Post_translation_PSTA_sec_RAC_complex, no gene assigned.
- H2O + ATP + PAS_chr2-1_0564_translocate_1 → H+ + Phosphate + ADP + PAS_chr2-1_0564_translocate_2 in the cytoplasm. PAS_chr2-1_0564_Post_translation_PSTA_sec_Ssa1_Ydj1_Snl1_complex, no gene assigned.
- PAS_chr2-1_0564_translocate_2 → PAS_chr2-1_0564_translocate_3 in the cytoplasm. PAS_chr2-1_0564_Post_translation_PSTA_sec_SEC61SEC63C_complex, no gene assigned.
- PAS_chr2-1_0572_peptide → PAS_chr2-1_0572_translocate_1 in the cytoplasm. PAS_chr2-1_0572_Post_translation_PSTA_sec_RAC_complex, no gene assigned.
- H2O + ATP + PAS_chr2-1_0572_translocate_1 → H+ + Phosphate + ADP + PAS_chr2-1_0572_translocate_2 in the cytoplasm. PAS_chr2-1_0572_Post_translation_PSTA_sec_Ssa1_Ydj1_Snl1_complex, no gene assigned.
- PAS_chr2-1_0572_translocate_2 → PAS_chr2-1_0572_translocate_3 in the cytoplasm. PAS_chr2-1_0572_Post_translation_PSTA_sec_SEC61SEC63C_complex, no gene assigned.
- (Glc)3(GlcNAc)2(Man)9(PP-Dol)1 + PAS_chr2-1_0572 → Dolichyl phosphate + PAS_chr2-1_0572_G3M9 in the endoplasmic reticulum. PAS_chr2-1_0572_ERNG_NG_OSTC_complex ER N-glycosylation, no gene assigned.
- H2O + PAS_chr2-1_0572_G3M9 → D-Glucose + PAS_chr2-1_0572_G2M9 in the endoplasmic reticulum. PAS_chr2-1_0572_ERNG_FLI_NG_Cwh41p_complex ER Glycan trimming I, no gene assigned.
- H2O + PAS_chr2-1_0572_G2M9 → D-Glucose + PAS_chr2-1_0572_G1M9 in the endoplasmic reticulum. PAS_chr2-1_0572_ERNG_FLII_NG_Rot2p_complex ER Glycan trimming II, no gene assigned.
- H2O + PAS_chr2-1_0572_G1M9 → D-Glucose + PAS_chr2-1_0572_M9 in the endoplasmic reticulum. PAS_chr2-1_0572_ERNG_FLIII_NG_Rot2p_complex ER Glycan trimming III, no gene assigned.
- H2O + PAS_chr2-1_0572_M9 → D-Mannose + PAS_chr2-1_0572_M8 in the endoplasmic reticulum. PAS_chr2-1_0572_ERNG_FLIV_NG_Mns1p_complex ER demanosylation I, no gene assigned.
- H2O + GTP + PAS_chr2-1_0572_M8 → Phosphate + H+ + GDP + PAS_chr2-1_0572_M8_COP_coated in the endoplasmic reticulum. PAS_chr2-1_0572_M8_s_COPII_normal_ERGL1A_sec_Sec12p_Sar1p_Sec23p_Sec24p_Erv29p_Bet1p_Bos1p_complex Pre budding complex forming for soluble proteins, no gene assigned.
- H2O + GTP + PAS_chr2-1_0572_M8 → Phosphate + H+ + GDP + PAS_chr2-1_0572_M8_COP_coated in the endoplasmic reticulum. PAS_chr2-1_0572_M8_s_COPII_normal_ERGL1A_sec_Sec12p_Sar1p_Shl23p_Lst1p_Erv29p_Bet1p_Bos1p_complex Pre budding complex forming for soluble proteins, no gene assigned.
- 11 ATP + 11 H2O + PAS_chr2-1_0572_M9 → 11 ADP + 11 Phosphate + 11 H+ + PAS_chr2-1_0572_M9_misf in the endoplasmic reticulum. PAS chr2-1 0572 M9 ERAD misfold sec Kar2p complex, no gene assigned.
- PAS_chr2-1_0572_M9_misf → PAS_chr2-1_0572_M9_misf_G1 in the endoplasmic reticulum. PAS chr2-1 0572 M9 ERAD2B, no gene assigned.
- H2O + PAS_chr2-1_0572_M9_misf_G1 → D-Mannose + PAS_chr2-1_0572_M9_misf_G2 in the endoplasmic reticulum. PAS_chr2-1_0572_M9_ER demanosylation_s_ERAD3A_sec_Mns1p_complex, no gene assigned.
- H2O + PAS_chr2-1_0572_M9_misf_G2 → D-Mannose + PAS_chr2-1_0572_M9_misf_G3 in the endoplasmic reticulum. PAS_chr2-1_0572_M9_ERNG_FL_NG_Htm1p_Pdi1P complex ER demanosylation, no gene assigned.
- PAS_chr2-1_0572_M9_misf_G3 → PAS_chr2-1_0572_M9_misf_G4 in the endoplasmic reticulum. PAS chr2-1 0572 M9 GPImisfoldII, no gene assigned.
- PAS_chr2-1_0572_M9_misf_G4 → PAS_chr2-1_0572_M9_misf_G5 in the endoplasmic reticulum. PAS_chr2-1_0572_M9_Survaliancecplx formation of misfoled protein_Yos9p_Hrd3p_Hrd1p_Usa1p_Der1p, no gene assigned.
- PAS_chr2-1_0572_M9_misf → PAS_chr2-1_0572_M9_misf2 in the endoplasmic reticulum. PAS chr2-1 0572 M9 cycle accumulation, no gene assigned.
- 110 ATP + 110 H2O + PAS_chr2-1_0572_M9_misf2 → 110 ADP + 110 Phosphate + 110 H+ + PAS_chr2-1_0572_M9_misfolding_acc in the endoplasmic reticulum. PAS chr2-1 0572 M9 cycle accumulation sec acc kar2p complex, no gene assigned.
- PAS_chr2-1_0589_peptide → PAS_chr2-1_0589_translocate_1 in the cytoplasm. PAS_chr2-1_0589_Post_translation_PSTA_sec_RAC_complex, no gene assigned.
- H2O + ATP + PAS_chr2-1_0589_translocate_1 → H+ + Phosphate + ADP + PAS_chr2-1_0589_translocate_2 in the cytoplasm. PAS_chr2-1_0589_Post_translation_PSTA_sec_Ssa1_Ydj1_Snl1_complex, no gene assigned.
- PAS_chr2-1_0589_translocate_2 → PAS_chr2-1_0589_translocate_3 in the cytoplasm. PAS_chr2-1_0589_Post_translation_PSTA_sec_SEC61SEC63C_complex, no gene assigned.
- (Glc)3(GlcNAc)2(Man)9(PP-Dol)1 + PAS_chr2-1_0589 → Dolichyl phosphate + PAS_chr2-1_0589_G3M9 in the endoplasmic reticulum. PAS_chr2-1_0589_ERNG_NG_OSTC_complex ER N-glycosylation, no gene assigned.
- H2O + PAS_chr2-1_0589_G3M9 → D-Glucose + PAS_chr2-1_0589_G2M9 in the endoplasmic reticulum. PAS_chr2-1_0589_ERNG_FLI_NG_Cwh41p_complex ER Glycan trimming I, no gene assigned.
- H2O + PAS_chr2-1_0589_G2M9 → D-Glucose + PAS_chr2-1_0589_G1M9 in the endoplasmic reticulum. PAS_chr2-1_0589_ERNG_FLII_NG_Rot2p_complex ER Glycan trimming II, no gene assigned.
- H2O + PAS_chr2-1_0589_G1M9 → D-Glucose + PAS_chr2-1_0589_M9 in the endoplasmic reticulum. PAS_chr2-1_0589_ERNG_FLIII_NG_Rot2p_complex ER Glycan trimming III, no gene assigned.
- H2O + PAS_chr2-1_0589_M9 → D-Mannose + PAS_chr2-1_0589_M8 in the endoplasmic reticulum. PAS_chr2-1_0589_ERNG_FLIV_NG_Mns1p_complex ER demanosylation I, no gene assigned.
- H2O + GTP + PAS_chr2-1_0589_M8 → Phosphate + H+ + GDP + PAS_chr2-1_0589_M8_COP_coated in the endoplasmic reticulum. PAS_chr2-1_0589_M8_COPII_TransM_ERGL1B_sec_Sec12p_Sar1p_Sec23p_Sec24p_Bet1p_Bos1p_complex Pre budding complex forming for soluble proteins, no gene assigned.
- H2O + GTP + PAS_chr2-1_0589_M8 → Phosphate + H+ + GDP + PAS_chr2-1_0589_M8_COP_coated in the endoplasmic reticulum. PAS_chr2-1_0589_M8_COPII_TransM_ERGL1B_sec_Sec12p_Sar1p_Shl23p_Lst1p_Bet1p_Bos1p_complex Pre budding complex forming for soluble proteins, no gene assigned.
- 4 ATP + 4 H2O + PAS_chr2-1_0589_M9 → 4 ADP + 4 Phosphate + 4 H+ + PAS_chr2-1_0589_M9_misf in the endoplasmic reticulum. PAS chr2-1 0589 M9 ERAD misfold sec Kar2p complex, no gene assigned.
- PAS_chr2-1_0589_M9_misf → PAS_chr2-1_0589_M9_misf_G1 in the endoplasmic reticulum. PAS chr2-1 0589 M9 ERAD2B, no gene assigned.
- H2O + PAS_chr2-1_0589_M9_misf_G1 → D-Mannose + PAS_chr2-1_0589_M9_misf_G2 in the endoplasmic reticulum. PAS_chr2-1_0589_M9_ER demanosylation_s_ERAD3A_sec_Mns1p_complex, no gene assigned.
- H2O + PAS_chr2-1_0589_M9_misf_G2 → D-Mannose + PAS_chr2-1_0589_M9_misf_G3 in the endoplasmic reticulum. PAS_chr2-1_0589_M9_ERNG_FL_NG_Htm1p_Pdi1P complex ER demanosylation, no gene assigned.
- PAS_chr2-1_0589_M9_misf_G3 → PAS_chr2-1_0589_M9_misf_G4 in the endoplasmic reticulum. PAS chr2-1 0589 M9 GPImisfoldII, no gene assigned.
- PAS_chr2-1_0589_M9_misf_G4 → PAS_chr2-1_0589_M9_misf_G5 in the endoplasmic reticulum. PAS chr2-1 0589 M9 sec Ubc6p Ubc7p Hrd1p Hrd3p Der1p complex, no gene assigned.
- PAS_chr2-1_0589_M9_misf_G4 → PAS_chr2-1_0589_M9_misf_G5 in the endoplasmic reticulum. PAS chr2-1 0589 M9 ERADM2 sec Ubc6p Ubc7p Doa10p complex, no gene assigned.
- PAS_chr2-1_0589_M9_misf → PAS_chr2-1_0589_M9_misf2 in the endoplasmic reticulum. PAS chr2-1 0589 M9 cycle accumulation, no gene assigned.
- 40 ATP + 40 H2O + PAS_chr2-1_0589_M9_misf2 → 40 ADP + 40 Phosphate + 40 H+ + PAS_chr2-1_0589_M9_misfolding_acc in the endoplasmic reticulum. PAS chr2-1 0589 M9 cycle accumulation sec acc kar2p complex, no gene assigned.
- PAS_chr2-1_0633_peptide → PAS_chr2-1_0633_translocate_1 in the cytoplasm. PAS_chr2-1_0633 signal peptide recognition, no gene assigned.
- PAS_chr2-1_0633_translocate_1 → PAS_chr2-1_0633_translocate_2 in the cytoplasm. PAS_chr2-1_0633 signal peptide recognition, no gene assigned.
- 2 H2O + 2 GTP + PAS_chr2-1_0633_translocate_2 → H+ + 2 Phosphate + 2 GDP + PAS_chr2-1_0633_translocate_3 in the cytoplasm. Biding of PAS_chr2-1_0633-SRPC-SRC to the translocator SEC61C SRCPC and SRC dissociation, no gene assigned.
- 2 H2O + 2 GTP + PAS_chr2-1_0633_translocate_2 → H+ + 2 Phosphate + 2 GDP + PAS_chr2-1_0633_translocate_3 in the cytoplasm. Biding of PAS_chr2-1_0633-SRPC-SRC to the translocator SEC61C alternative SRCPC and SRC dissociation, no gene assigned.
- PAS_chr2-1_0636_peptide → PAS_chr2-1_0636_translocate_1 in the cytoplasm. PAS_chr2-1_0636 signal peptide recognition, no gene assigned.
- PAS_chr2-1_0636_translocate_1 → PAS_chr2-1_0636_translocate_2 in the cytoplasm. PAS_chr2-1_0636 signal peptide recognition, no gene assigned.
- 2 H2O + 2 GTP + PAS_chr2-1_0636_translocate_2 → H+ + 2 Phosphate + 2 GDP + PAS_chr2-1_0636_translocate_3 in the cytoplasm. Biding of PAS_chr2-1_0636-SRPC-SRC to the translocator SEC61C SRCPC and SRC dissociation, no gene assigned.
- 2 H2O + 2 GTP + PAS_chr2-1_0636_translocate_2 → H+ + 2 Phosphate + 2 GDP + PAS_chr2-1_0636_translocate_3 in the cytoplasm. Biding of PAS_chr2-1_0636-SRPC-SRC to the translocator SEC61C alternative SRCPC and SRC dissociation, no gene assigned.
- (Glc)3(GlcNAc)2(Man)9(PP-Dol)1 + PAS_chr2-1_0636 → Dolichyl phosphate + PAS_chr2-1_0636_G3M9 in the endoplasmic reticulum. PAS_chr2-1_0636_ERNG_NG_OSTC_complex ER N-glycosylation, no gene assigned.
- H2O + PAS_chr2-1_0636_G3M9 → D-Glucose + PAS_chr2-1_0636_G2M9 in the endoplasmic reticulum. PAS_chr2-1_0636_ERNG_FLI_NG_Cwh41p_complex ER Glycan trimming I, no gene assigned.
- H2O + PAS_chr2-1_0636_G2M9 → D-Glucose + PAS_chr2-1_0636_G1M9 in the endoplasmic reticulum. PAS_chr2-1_0636_ERNG_FLII_NG_Rot2p_complex ER Glycan trimming II, no gene assigned.
- H2O + PAS_chr2-1_0636_G1M9 → D-Glucose + PAS_chr2-1_0636_M9 in the endoplasmic reticulum. PAS_chr2-1_0636_ERNG_FLIII_NG_Rot2p_complex ER Glycan trimming III, no gene assigned.
- H2O + PAS_chr2-1_0636_M9 → D-Mannose + PAS_chr2-1_0636_M8 in the endoplasmic reticulum. PAS_chr2-1_0636_ERNG_FLIV_NG_Mns1p_complex ER demanosylation I, no gene assigned.
- H2O + GTP + PAS_chr2-1_0636_M8 → Phosphate + H+ + GDP + PAS_chr2-1_0636_M8_COP_coated in the endoplasmic reticulum. PAS_chr2-1_0636_M8_COPII_TransM_ERGL1B_sec_Sec12p_Sar1p_Sec23p_Sec24p_Bet1p_Bos1p_complex Pre budding complex forming for soluble proteins, no gene assigned.
- H2O + GTP + PAS_chr2-1_0636_M8 → Phosphate + H+ + GDP + PAS_chr2-1_0636_M8_COP_coated in the endoplasmic reticulum. PAS_chr2-1_0636_M8_COPII_TransM_ERGL1B_sec_Sec12p_Sar1p_Shl23p_Lst1p_Bet1p_Bos1p_complex Pre budding complex forming for soluble proteins, no gene assigned.
- 6 ATP + 6 H2O + PAS_chr2-1_0636_M9 → 6 ADP + 6 Phosphate + 6 H+ + PAS_chr2-1_0636_M9_misf in the endoplasmic reticulum. PAS chr2-1 0636 M9 ERAD misfold sec Kar2p complex, no gene assigned.
- PAS_chr2-1_0636_M9_misf → PAS_chr2-1_0636_M9_misf_G1 in the endoplasmic reticulum. PAS chr2-1 0636 M9 ERAD2B, no gene assigned.
- H2O + PAS_chr2-1_0636_M9_misf_G1 → D-Mannose + PAS_chr2-1_0636_M9_misf_G2 in the endoplasmic reticulum. PAS_chr2-1_0636_M9_ER demanosylation_s_ERAD3A_sec_Mns1p_complex, no gene assigned.
- H2O + PAS_chr2-1_0636_M9_misf_G2 → D-Mannose + PAS_chr2-1_0636_M9_misf_G3 in the endoplasmic reticulum. PAS_chr2-1_0636_M9_ERNG_FL_NG_Htm1p_Pdi1P complex ER demanosylation, no gene assigned.
- PAS_chr2-1_0636_M9_misf_G3 → PAS_chr2-1_0636_M9_misf_G4 in the endoplasmic reticulum. PAS chr2-1 0636 M9 GPImisfoldII, no gene assigned.
- PAS_chr2-1_0636_M9_misf_G4 → PAS_chr2-1_0636_M9_misf_G5 in the endoplasmic reticulum. PAS chr2-1 0636 M9 sec Ubc6p Ubc7p Hrd1p Hrd3p Der1p complex, no gene assigned.
- PAS_chr2-1_0636_M9_misf_G4 → PAS_chr2-1_0636_M9_misf_G5 in the endoplasmic reticulum. PAS chr2-1 0636 M9 ERADM2 sec Ubc6p Ubc7p Doa10p complex, no gene assigned.
- PAS_chr2-1_0636_M9_misf → PAS_chr2-1_0636_M9_misf2 in the endoplasmic reticulum. PAS chr2-1 0636 M9 cycle accumulation, no gene assigned.
- 60 ATP + 60 H2O + PAS_chr2-1_0636_M9_misf2 → 60 ADP + 60 Phosphate + 60 H+ + PAS_chr2-1_0636_M9_misfolding_acc in the endoplasmic reticulum. PAS chr2-1 0636 M9 cycle accumulation sec acc kar2p complex, no gene assigned.
- PAS_chr2-1_0644_peptide → PAS_chr2-1_0644_translocate_1 in the cytoplasm. PAS_chr2-1_0644_Post_translation_PSTA_sec_RAC_complex, no gene assigned.
- H2O + ATP + PAS_chr2-1_0644_translocate_1 → H+ + Phosphate + ADP + PAS_chr2-1_0644_translocate_2 in the cytoplasm. PAS_chr2-1_0644_Post_translation_PSTA_sec_Ssa1_Ydj1_Snl1_complex, no gene assigned.
- PAS_chr2-1_0644_translocate_2 → PAS_chr2-1_0644_translocate_3 in the cytoplasm. PAS_chr2-1_0644_Post_translation_PSTA_sec_SEC61SEC63C_complex, no gene assigned.
- PAS_chr2-1_0699_peptide → PAS_chr2-1_0699_translocate_1 in the cytoplasm. PAS_chr2-1_0699_Post_translation_PSTA_sec_RAC_complex, no gene assigned.
- H2O + ATP + PAS_chr2-1_0699_translocate_1 → H+ + Phosphate + ADP + PAS_chr2-1_0699_translocate_2 in the cytoplasm. PAS_chr2-1_0699_Post_translation_PSTA_sec_Ssa1_Ydj1_Snl1_complex, no gene assigned.
- PAS_chr2-1_0699_translocate_2 → PAS_chr2-1_0699_translocate_3 in the cytoplasm. PAS_chr2-1_0699_Post_translation_PSTA_sec_SEC61SEC63C_complex, no gene assigned.
- 4 (Glc)3(GlcNAc)2(Man)9(PP-Dol)1 + PAS_chr2-1_0699 → 4 Dolichyl phosphate + PAS_chr2-1_0699_G3M9 in the endoplasmic reticulum. PAS_chr2-1_0699_ERNG_NG_OSTC_complex ER N-glycosylation, no gene assigned.
- 4 H2O + PAS_chr2-1_0699_G3M9 → 4 D-Glucose + PAS_chr2-1_0699_G2M9 in the endoplasmic reticulum. PAS_chr2-1_0699_ERNG_FLI_NG_Cwh41p_complex ER Glycan trimming I, no gene assigned.
- 4 H2O + PAS_chr2-1_0699_G2M9 → 4 D-Glucose + PAS_chr2-1_0699_G1M9 in the endoplasmic reticulum. PAS_chr2-1_0699_ERNG_FLII_NG_Rot2p_complex ER Glycan trimming II, no gene assigned.
- 4 H2O + PAS_chr2-1_0699_G1M9 → 4 D-Glucose + PAS_chr2-1_0699_M9 in the endoplasmic reticulum. PAS_chr2-1_0699_ERNG_FLIII_NG_Rot2p_complex ER Glycan trimming III, no gene assigned.
- 4 H2O + PAS_chr2-1_0699_M9 → 4 D-Mannose + PAS_chr2-1_0699_M8 in the endoplasmic reticulum. PAS_chr2-1_0699_ERNG_FLIV_NG_Mns1p_complex ER demanosylation I, no gene assigned.
- H2O + GTP + PAS_chr2-1_0699_M8 → Phosphate + H+ + GDP + PAS_chr2-1_0699_M8_COP_coated in the endoplasmic reticulum. PAS_chr2-1_0699_M8_COPII_TransM_ERGL1B_sec_Sec12p_Sar1p_Sec23p_Sec24p_Bet1p_Bos1p_complex Pre budding complex forming for soluble proteins, no gene assigned.
- H2O + GTP + PAS_chr2-1_0699_M8 → Phosphate + H+ + GDP + PAS_chr2-1_0699_M8_COP_coated in the endoplasmic reticulum. PAS_chr2-1_0699_M8_COPII_TransM_ERGL1B_sec_Sec12p_Sar1p_Shl23p_Lst1p_Bet1p_Bos1p_complex Pre budding complex forming for soluble proteins, no gene assigned.
- 27 ATP + 27 H2O + PAS_chr2-1_0699_M9 → 27 ADP + 27 Phosphate + 27 H+ + PAS_chr2-1_0699_M9_misf in the endoplasmic reticulum. PAS chr2-1 0699 M9 ERAD misfold sec Kar2p complex, no gene assigned.
- PAS_chr2-1_0699_M9_misf → PAS_chr2-1_0699_M9_misf_G1 in the endoplasmic reticulum. PAS chr2-1 0699 M9 ERAD2B, no gene assigned.
- 4 H2O + PAS_chr2-1_0699_M9_misf_G1 → 4 D-Mannose + PAS_chr2-1_0699_M9_misf_G2 in the endoplasmic reticulum. PAS_chr2-1_0699_M9_ER demanosylation_s_ERAD3A_sec_Mns1p_complex, no gene assigned.
- 4 H2O + PAS_chr2-1_0699_M9_misf_G2 → 4 D-Mannose + PAS_chr2-1_0699_M9_misf_G3 in the endoplasmic reticulum. PAS_chr2-1_0699_M9_ERNG_FL_NG_Htm1p_Pdi1P complex ER demanosylation, no gene assigned.
- PAS_chr2-1_0699_M9_misf_G3 → PAS_chr2-1_0699_M9_misf_G4 in the endoplasmic reticulum. PAS chr2-1 0699 M9 GPImisfoldII, no gene assigned.
- PAS_chr2-1_0699_M9_misf_G4 → PAS_chr2-1_0699_M9_misf_G5 in the endoplasmic reticulum. PAS chr2-1 0699 M9 sec Ubc6p Ubc7p Hrd1p Hrd3p Der1p complex, no gene assigned.
- PAS_chr2-1_0699_M9_misf_G4 → PAS_chr2-1_0699_M9_misf_G5 in the endoplasmic reticulum. PAS chr2-1 0699 M9 ERADM2 sec Ubc6p Ubc7p Doa10p complex, no gene assigned.
- PAS_chr2-1_0699_M9_misf → PAS_chr2-1_0699_M9_misf2 in the endoplasmic reticulum. PAS chr2-1 0699 M9 cycle accumulation, no gene assigned.
- 270 ATP + 270 H2O + PAS_chr2-1_0699_M9_misf2 → 270 ADP + 270 Phosphate + 270 H+ + PAS_chr2-1_0699_M9_misfolding_acc in the endoplasmic reticulum. PAS chr2-1 0699 M9 cycle accumulation sec acc kar2p complex, no gene assigned.
- PAS_chr2-1_0772_peptide → PAS_chr2-1_0772_translocate_1 in the cytoplasm. PAS_chr2-1_0772_Post_translation_PSTA_sec_RAC_complex, no gene assigned.
- H2O + ATP + PAS_chr2-1_0772_translocate_1 → H+ + Phosphate + ADP + PAS_chr2-1_0772_translocate_2 in the cytoplasm. PAS_chr2-1_0772_Post_translation_PSTA_sec_Ssa1_Ydj1_Snl1_complex, no gene assigned.
- PAS_chr2-1_0772_translocate_2 → PAS_chr2-1_0772_translocate_3 in the cytoplasm. PAS_chr2-1_0772_Post_translation_PSTA_sec_SEC61SEC63C_complex, no gene assigned.
- (Glc)3(GlcNAc)2(Man)9(PP-Dol)1 + PAS_chr2-1_0772 → Dolichyl phosphate + PAS_chr2-1_0772_G3M9 in the endoplasmic reticulum. PAS_chr2-1_0772_ERNG_NG_OSTC_complex ER N-glycosylation, no gene assigned.
- H2O + PAS_chr2-1_0772_G3M9 → D-Glucose + PAS_chr2-1_0772_G2M9 in the endoplasmic reticulum. PAS_chr2-1_0772_ERNG_FLI_NG_Cwh41p_complex ER Glycan trimming I, no gene assigned.
- H2O + PAS_chr2-1_0772_G2M9 → D-Glucose + PAS_chr2-1_0772_G1M9 in the endoplasmic reticulum. PAS_chr2-1_0772_ERNG_FLII_NG_Rot2p_complex ER Glycan trimming II, no gene assigned.
- H2O + PAS_chr2-1_0772_G1M9 → D-Glucose + PAS_chr2-1_0772_M9 in the endoplasmic reticulum. PAS_chr2-1_0772_ERNG_FLIII_NG_Rot2p_complex ER Glycan trimming III, no gene assigned.
- H2O + PAS_chr2-1_0772_M9 → D-Mannose + PAS_chr2-1_0772_M8 in the endoplasmic reticulum. PAS_chr2-1_0772_ERNG_FLIV_NG_Mns1p_complex ER demanosylation I, no gene assigned.
- H2O + GTP + PAS_chr2-1_0772_M8 → Phosphate + H+ + GDP + PAS_chr2-1_0772_M8_COP_coated in the endoplasmic reticulum. PAS_chr2-1_0772_M8_COPII_TransM_ERGL1B_sec_Sec12p_Sar1p_Sec23p_Sec24p_Bet1p_Bos1p_complex Pre budding complex forming for soluble proteins, no gene assigned.
- H2O + GTP + PAS_chr2-1_0772_M8 → Phosphate + H+ + GDP + PAS_chr2-1_0772_M8_COP_coated in the endoplasmic reticulum. PAS_chr2-1_0772_M8_COPII_TransM_ERGL1B_sec_Sec12p_Sar1p_Shl23p_Lst1p_Bet1p_Bos1p_complex Pre budding complex forming for soluble proteins, no gene assigned.
- 11 ATP + 11 H2O + PAS_chr2-1_0772_M9 → 11 ADP + 11 Phosphate + 11 H+ + PAS_chr2-1_0772_M9_misf in the endoplasmic reticulum. PAS chr2-1 0772 M9 ERAD misfold sec Kar2p complex, no gene assigned.
- PAS_chr2-1_0772_M9_misf → PAS_chr2-1_0772_M9_misf_G1 in the endoplasmic reticulum. PAS chr2-1 0772 M9 ERAD2B, no gene assigned.
- H2O + PAS_chr2-1_0772_M9_misf_G1 → D-Mannose + PAS_chr2-1_0772_M9_misf_G2 in the endoplasmic reticulum. PAS_chr2-1_0772_M9_ER demanosylation_s_ERAD3A_sec_Mns1p_complex, no gene assigned.
- H2O + PAS_chr2-1_0772_M9_misf_G2 → D-Mannose + PAS_chr2-1_0772_M9_misf_G3 in the endoplasmic reticulum. PAS_chr2-1_0772_M9_ERNG_FL_NG_Htm1p_Pdi1P complex ER demanosylation, no gene assigned.
- PAS_chr2-1_0772_M9_misf_G3 → PAS_chr2-1_0772_M9_misf_G4 in the endoplasmic reticulum. PAS chr2-1 0772 M9 GPImisfoldII, no gene assigned.
- PAS_chr2-1_0772_M9_misf_G4 → PAS_chr2-1_0772_M9_misf_G5 in the endoplasmic reticulum. PAS chr2-1 0772 M9 sec Ubc6p Ubc7p Hrd1p Hrd3p Der1p complex, no gene assigned.
- PAS_chr2-1_0772_M9_misf_G4 → PAS_chr2-1_0772_M9_misf_G5 in the endoplasmic reticulum. PAS chr2-1 0772 M9 ERADM2 sec Ubc6p Ubc7p Doa10p complex, no gene assigned.
- PAS_chr2-1_0772_M9_misf → PAS_chr2-1_0772_M9_misf2 in the endoplasmic reticulum. PAS chr2-1 0772 M9 cycle accumulation, no gene assigned.